Pyruvate metabolism in Bifidobacterium psychraerophilum
Subsystem of 218140.0 (lanl/friendlyNets), a genome-scale metabolic model of Bifidobacterium psychraerophilum. It holds 4 reactions and 5 genes.
The model file names no subsystems; reactions are grouped by the subsystem or pathway that their identifiers have in BiGG, VMH, KEGG or MetaCyc, so a group may be only a fragment of its pathway.

reaction | equation | compartment | EC | gene rule | PMID
phosphate:oxaloacetate carboxy-lyase (adding phosphate;phosphoenolpyruvate-forming) | Phosphate + Oxaloacetate + H+ <=> H2O + CO2 + Phosphoenolpyruvate | cytosol | 4.1.1.31 | KFI82829.1 | -
(S)-malate:NAD+ oxidoreductase (decarboxylating) | L-Malate + NAD => NADH + CO2 + Pyruvate | cytosol | 1.1.1.38, 1.1.1.39 | KFI81053.1 | -
Pyruvate:oxygen 2-oxidoreductase (phosphorylating) | O2 + Phosphate + Pyruvate + H+ => Acetylphosphate + CO2 + H2O2 | cytosol | 1.2.3.3 | KFI84823.1 or KFI84312.1 | -
Acetyl-CoA:formate C-acetyltransferase | Acetyl-CoA + Formate => CoA + Pyruvate | cytosol | 2.3.1.54 | KFI81379.1 | -

Genes: KFI84823.1, KFI84312.1, KFI82829.1, KFI81053.1, KFI81379.1